Other Amino Acid Metabolism in an organism or community that the file does not name
Subsystem of 947_or_mb1_mdr_rdr_dp_mb2_lib_bz_fix (JorgeAEP/JorgeEspejel_MasterThesis), a genome-scale metabolic model of an organism or community that the file does not name. It holds 3 reactions and 3 genes.
The model file names no subsystems; reactions are grouped by the subsystem or pathway that their identifiers have in BiGG, VMH, KEGG or MetaCyc, so a group may be only a fragment of its pathway.

1. 4 acetamidobutyrate deacetylase, EC 3.5.1.63
   4 Acetamidobutanoate + H2O => 4-Aminobutanoate + Acetate  (cytosol)
   Rhea 15897, 15898; KEGG R01987; MetaNetX MNXR95134

2. Amidase, EC 3.5.1.4
   Acetamide + H2O => Acetate + Ammonium  (cytosol)
   Genes: BCAAOG_02584 or BCAAOG_03420
   Rhea 45048, 45049; KEGG R00321; MetaNetX MNXR95815

3. Choline dehydrogenase, EC 1.1.1.1
   Choline + Nicotinamide adenine dinucleotide => Betaine aldehyde + H+ + Nicotinamide adenine dinucleotide - reduced  (cytosol)
   Genes: BCAAOG_01777
   Rhea 33051, 33052; KEGG R08557; MetaNetX MNXR96697

Genes: BCAAOG_02584, BCAAOG_03420, BCAAOG_01777